Lipopolysaccharide biosynthesis in Blattabacterium sp. (Periplaneta americana) str. BPLAN
Subsystem of KBase model GCF_000093165.1, a genome-scale metabolic model of Blattabacterium sp. (Periplaneta americana) str. BPLAN. It holds 18 reactions and 1 gene.
The model file names no subsystems; reactions are grouped by the subsystem or pathway that their identifiers have in BiGG, VMH, KEGG or MetaCyc, so a group may be only a fragment of its pathway.

- H2O + Phosphoenolpyruvate + D-Arabinose5-phosphate => Phosphate + 3-Deoxy-D-manno-octulosonate8-phosphate in the cytosol. phosphoenolpyruvate:D-arabinose-5-phosphate C-(1-carboxyvinyl)transferase (phosphate-hydrolysing, 2-carboxy-2-oxoethyl-forming) (EC 2.5.1.55, 4.1.2.16), no gene assigned.
- H2O + 3-Deoxy-D-manno-octulosonate8-phosphate => Phosphate + KDO in the cytosol. 3-Deoxy-D-manno-octulosonate-8-phosphate 8-phosphohydrolase (EC 3.1.3.45), encoded by BPLAN_RS02200.
- CTP + KDO => PPi + H+ + CMP-KDO in the cytosol. CTP:3-deoxy-D-manno-octulosonate cytidylyltransferase (EC 2.7.7.38), no gene assigned.
- CMP-KDO + KDO-lipid IV(A) => CMP + H+ + kdo2-lipid iva in the cytosol. CMP-3-deoxy-D-manno-oct-2-ulosonate:(KDO)-lipid IVA 3-deoxy-D-manno-oct-2-ulosonate transferase (EC 2.4.99.13), no gene assigned.
- kdo2-lipid iva + Dodecanoyl-ACP => Lauroyl-KDO2-lipid IV(A) + ACP in the cytosol. Endotoxin Synthesis (lauroyl transferase) (EC 2.3.1.-, 2.3.1.241), no gene assigned.
- Lauroyl-KDO2-lipid IV(A) + Myristoyl-ACP => kdo2-lipid a + ACP in the cytosol. Endotoxin Synthesis (myristoyl transferase) (EC 2.3.1.-), no gene assigned.
- CMP-KDO + Lipid IV(A) => CMP + H+ + KDO-lipid IV(A) in the cytosol. CMP-3-deoxy-D-manno-oct-2-ulosonate:lipid IVA 3-deoxy-D-manno-oct-2-ulosonate transferase (EC 2.4.99.12), no gene assigned.
- Sedoheptulose7-phosphate => D-Glycero-D-manno-heptose7-phosphate in the cytosol. D-glycero-beta-D-manno-heptose-7-phosphate aldose-ketose-isomerase (EC 5.3.1.28), no gene assigned.
- ATP + D-Glycero-D-manno-heptose7-phosphate => ADP + H+ + D-Glycero-D-manno-heptose1-7-bisphosphate in the cytosol. ATP:D-glycero-beta-D-manno-heptose 7-phosphate 1-phosphotransferase (EC 2.7.1.167), no gene assigned.
- H2O + D-Glycero-D-manno-heptose1-7-bisphosphate => Phosphate + D-Glycero-D-manno-heptose1-phosphate in the cytosol. D-glycero-beta-D-manno-heptose 1,7-bisphosphate 7-phosphohydrolase (EC 3.1.3.82), no gene assigned.
- ATP + D-Glycero-D-manno-heptose1-phosphate => PPi + ADP-D-glycero-D-manno-heptose in the cytosol. ATP:D-glycero-beta-D-manno-heptose 1-phosphate adenylyltransferase (EC 2.7.7.70), no gene assigned.
- ADP-D-glycero-D-manno-heptose => ADP-L-glycero-D-manno-heptose in the cytosol. ADP-D-glycero-D-manno-heptose 6-epimerase (EC 5.1.3.20), no gene assigned.
- UDP-N-acetylglucosamine + H+ + HMA => UDP-3-O-(beta-hydroxymyristoyl)-N-acetylglucosamine + ACP in the cytosol. (R)-3-Hydroxytetradecanoly-[acyl-carrier-protein]:UDP-N-acetyl-glucosamine 3-O-(3-hydroxytetradecanoyl)transferase (EC 2.3.1.129), no gene assigned.
- H2O + UDP-3-O-(beta-hydroxymyristoyl)-N-acetylglucosamine => Acetate + UDP-3-O-(beta-hydroxymyristoyl)-D-glucosamine in the cytosol. UDP-3-O-[(3R)-3-hydroxymyristoyl]-N-acetylglucosamine amidohydrolase (EC 3.5.1.108), no gene assigned.
- UDP-3-O-(beta-hydroxymyristoyl)-D-glucosamine + HMA => UDP-2,3-bis(3-hydroxytetradecanoyl)glucosamine + ACP in the cytosol. (3R)-3-hydroxymyristoyl-[acyl-carrier protein]:UDP-3-O-[(3R)-3-hydroxymyristoyl]-alpha-D-glucosamine N-acetyltransferase (EC 2.3.1.191), no gene assigned.
- UDP-2,3-bis(3-hydroxytetradecanoyl)glucosamine + Lipid X => UDP + Lipid A disaccharide in the cytosol. UDP-2,3-bis(3-hydroxytetradecanoyl)glucosamine:2,3-bis-(3-hydroxytetradecanoyl)-alpha-D-glucosaminyl-1-phosphate 2,3-bis(3-hydroxytetradecanoyl)-glucosaminyltransferase (EC 2.4.1.182), no gene assigned.
- ATP + Lipid A disaccharide => ADP + H+ + Lipid IV(A) in the cytosol. ATP:2,3,2',3'-tetrakis(3-hydroxytetradecanoyl)-D-glucosaminyl-beta-D-1,6-glucosaminyl-alpha-phosphate 4-O'-phosphotransferase (EC 2.7.1.130), no gene assigned.
- H2O + UDP-2,3-bis(3-hydroxytetradecanoyl)glucosamine => 2 H+ + UMP + Lipid X in the cytosol. UDP-2,3-bis[(3R)-3-hydroxymyristoyl]-alpha-D-glucosamine 2,3-bis[(3R)-3-hydroxymyristoyl]-beta-D-glucosaminyl 1-phosphate phosphohydrolase (EC 3.6.1.54), no gene assigned.